A KEGG organism pathway
Organism: Saccharolobus islandicus LAL14/1 (Prokaryotes > Archaea > Thermoproteota > Saccharolobus)
Derived from the reference map by orthology, which does not show that the pathway is active here.

[Reaction sequence 1 (genes listed for only part of it)]
1. 5-Phospho-alpha-D-ribose 1-diphosphate <=> 1-(5-Phospho-D-ribosyl)-ATP. 1-(5-Phospho-D-ribosyl)-ATP + Diphosphate <=> ATP + 5-Phospho-alpha-D-ribose 1-diphosphate (R01071, EC 2.4.2.17). Catalysed by ATP phosphoribosyltransferase: SiL_1417.
2. 1-(5-Phospho-D-ribosyl)-ATP => Phosphoribosyl-AMP. 1-(5-Phospho-D-ribosyl)-ATP + H2O <=> Phosphoribosyl-AMP + Diphosphate (R04035, EC 3.6.1.31). Catalysed by phosphoribosyl-ATP pyrophosphohydrolase: SiL_1412.
3. Phosphoribosyl-AMP => 5-(5-Phospho-D-ribosylaminoformimino)-1-(5-phosphoribosyl)-imidazole-4-carboxamide. Phosphoribosyl-AMP + H2O <=> 5-(5-Phospho-D-ribosylaminoformimino)-1-(5-phosphoribosyl)-imidazole-4-carboxamide (R04037, EC 3.5.4.19). Catalysed by phosphoribosyl-AMP cyclohydrolase: SiL_1410.
4. 5-(5-Phospho-D-ribosylaminoformimino)-1-(5-phosphoribosyl)-imidazole-4-carboxamide <=> N-(5'-Phospho-D-1'-ribulosylformimino)-5-amino-1-(5''-phospho-D-ribosyl)-4-imidazolecarboxamide (R04640, EC 5.3.1.16). Catalysed by phosphoribosylformimino-5-aminoimidazole carboxamide ribotide isomerase: SiL_1416.
5. N-(5'-Phospho-D-1'-ribulosylformimino)-5-amino-1-(5''-phospho-D-ribosyl)-4-imidazolecarboxamide => D-erythro-1-(Imidazol-4-yl)glycerol 3-phosphate. N-(5'-Phospho-D-1'-ribulosylformimino)-5-amino-1-(5''-phospho-D-ribosyl)-4-imidazolecarboxamide + L-Glutamine <=> D-erythro-1-(Imidazol-4-yl)glycerol 3-phosphate + 1-(5'-Phosphoribosyl)-5-amino-4-imidazolecarboxamide + L-Glutamate (R04558, EC 4.3.2.10). Catalysed by imidazole glycerol-phosphate synthase subunit HisF: SiL_1414; imidazole glycerol-phosphate synthase subunit HisH: SiL_1411.
6. D-erythro-1-(Imidazol-4-yl)glycerol 3-phosphate => 3-(Imidazol-4-yl)-2-oxopropyl phosphate. D-erythro-1-(Imidazol-4-yl)glycerol 3-phosphate <=> 3-(Imidazol-4-yl)-2-oxopropyl phosphate + H2O (R03457, EC 4.2.1.19). Catalysed by imidazoleglycerol-phosphate dehydratase: SiL_1415.
7. 3-(Imidazol-4-yl)-2-oxopropyl phosphate <=> L-Histidinol phosphate. L-Histidinol phosphate + 2-Oxoglutarate <=> 3-(Imidazol-4-yl)-2-oxopropyl phosphate + L-Glutamate (R03243, EC 2.6.1.9). Catalysed by histidinol-phosphate aminotransferase: SiL_1418, SiL_1545.
8. L-Histidinol phosphate => L-Histidinol. Reaction R03013. No gene is listed for this step.
9. L-Histidinol => L-Histidinal. L-Histidinol + NAD+ <=> L-Histidinal + NADH + H+ (R03012, EC 1.1.1.23). Catalysed by histidinol dehydrogenase: SiL_1413.
10. L-Histidinal => L-Histidine. L-Histidinal + H2O + NAD+ <=> L-Histidine + NADH + H+ (R01163, EC 1.1.1.23). Catalysed by histidinol dehydrogenase: SiL_1413.

The pathway described above: Histidine metabolism - Saccharolobus islandicus LAL14/1
KEGG pathway sic00340
Class: Metabolism > Amino acid metabolism
